Pathway: Biosynthesis of cofactors - Actinoplanes oblitus (part 2 of 2)
KEGG pathway aou01240
Organism: Actinoplanes oblitus (Prokaryotes > Bacteria > Actinomycetota > Actinoplanes)
Projected from a reference pathway through KEGG orthologs, so not all of it need apply to this organism.
Only part of this genome's gene assignments is listed here.

Cobalamin biosynthesis, cobyrinate a,c-diamide => cobalamin (module M00122, partly present):
6) New starting compound: Dimethylbenzimidazole => N1-(5-Phospho-alpha-D-ribosyl)-5,6-dimethylbenzimidazole. Nicotinate D-ribonucleotide + Dimethylbenzimidazole <=> Nicotinate + N1-(5-Phospho-alpha-D-ribosyl)-5,6-dimethylbenzimidazole + H+ (R04148, EC 2.4.2.21). Catalysed by nicotinate-nucleotide--dimethylbenzimidazole phosphoribosyltransferase: cobT (ACTOB_001138).
7) N1-(5-Phospho-alpha-D-ribosyl)-5,6-dimethylbenzimidazole => alpha-Ribazole. N1-(5-Phospho-alpha-D-ribosyl)-5,6-dimethylbenzimidazole + H2O <=> alpha-Ribazole + Orthophosphate (R04594, EC 3.1.3.73). Catalysed by ribonuclease H / adenosylcobalamin/alpha-ribazole phosphatase: ACTOB_001505.
8) Adenosine-GDP-cobinamide + alpha-Ribazole => Cobamide coenzyme. Cobamide coenzyme + GMP <=> Adenosine-GDP-cobinamide + alpha-Ribazole (R05223, EC 2.7.8.26). Catalysed by adenosylcobinamide-GDP ribazoletransferase: ACTOB_001592.

De novo pyrimidine biosynthesis, glutamine (+ PRPP) => UMP (module M00051, partly present):
1) L-Glutamine => Carbamoyl phosphate. 2 ATP + L-Glutamine + HCO3- + H2O <=> 2 ADP + Orthophosphate + L-Glutamate + Carbamoyl phosphate (R00575, EC 6.3.5.5). Catalysed by carbamoyl-phosphate synthase large subunit: carB (ACTOB_006740); carbamoyl-phosphate synthase small subunit: carA (ACTOB_006741).
2) Carbamoyl phosphate => N-Carbamoyl-L-aspartate. Carbamoyl phosphate + L-Aspartate <=> Orthophosphate + N-Carbamoyl-L-aspartate (R01397, EC 2.1.3.2). Catalysed by aspartate carbamoyltransferase catalytic subunit: ACTOB_006743.
3) N-Carbamoyl-L-aspartate => (S)-Dihydroorotate. (S)-Dihydroorotate + H2O <=> N-Carbamoyl-L-aspartate (R01993, EC 3.5.2.3). Catalysed by dihydroorotase: ACTOB_006742, ACTOB_006774.
4) (S)-Dihydroorotate => Orotate. (S)-Dihydroorotate + Quinone <=> Orotate + Hydroquinone (R01868, EC 1.3.5.2). Catalysed by dihydroorotate dehydrogenase: ACTOB_006739.
5) Orotate + 5-Phospho-alpha-D-ribose 1-diphosphate => Orotidine 5'-phosphate. Orotidine 5'-phosphate + Diphosphate <=> Orotate + 5-Phospho-alpha-D-ribose 1-diphosphate (R01870, EC 2.4.2.10). Catalysed by orotate phosphoribosyltransferase: pyrE (ACTOB_008459).
6) Orotidine 5'-phosphate => UMP. Orotidine 5'-phosphate <=> UMP + CO2 (R00965, EC 4.1.1.23). Catalysed by orotidine-5'-phosphate decarboxylase: pyrF (ACTOB_006737).

NAD biosynthesis, tryptophan => quinolinate => NAD (module M00912, partly present):
1) L-Tryptophan => L-Formylkynurenine. L-Tryptophan + Oxygen <=> L-Formylkynurenine (R00678, EC 1.13.11.11). Catalysed by tryptophan 2,3-dioxygenase: kynA (ACTOB_007152).
2) L-Formylkynurenine => L-Kynurenine. Reaction R01959.
3) L-Kynurenine => 3-Hydroxy-L-kynurenine. Reaction R01960.
4) 3-Hydroxy-L-kynurenine => 3-Hydroxyanthranilate. 3-Hydroxy-L-kynurenine + H2O <=> 3-Hydroxyanthranilate + L-Alanine (R02668, EC 3.7.1.3). Catalysed by kynureninase: kynU (ACTOB_007153).
5) 3-Hydroxyanthranilate => 2-Amino-3-carboxymuconate semialdehyde. Reaction R02665.
6) 2-Amino-3-carboxymuconate semialdehyde => Quinolinate. Quinolinate + H2O <=> 2-Amino-3-carboxymuconate semialdehyde (R04293). Non-enzymatic.
7) Quinolinate => Nicotinate D-ribonucleotide. Reaction R03348 (nadC), as in step 3 of module M00115.
8) Nicotinate D-ribonucleotide => Deamino-NAD+. Reaction R03005 (nadD), as in step 4 of module M00115.
9) Deamino-NAD+ => NAD+. Reaction R00189 (nadE), as in step 5 of module M00115. Alternatively: Reaction R00257 (ACTOB_001529), as in step 5 of module M00115.

Thiamine biosynthesis, prokaryotes, AIR (+ DXP/glycine) => TMP/TPP (module M00895, partly present):
1) Sulfur-carrier protein => Adenylyl-[sulfur-carrier protein]. Reaction R07459.
2) Adenylyl-[sulfur-carrier protein] => Thiocarboxy-[sulfur-carrier protein]. Reaction R07461.
3) New starting compound: Glycine => Iminoglycine. Glycine + Oxygen <=> Iminoglycine + Hydrogen peroxide (R07463, EC 1.4.3.19). Catalysed by glycine oxidase: thiO (ACTOB_000655).
4) 1-Deoxy-D-xylulose 5-phosphate + Iminoglycine + Thiocarboxy-[sulfur-carrier protein] => 2-[(2R,5Z)-2-Carboxy-4-methylthiazol-5(2H)-ylidene]ethyl phosphate. 1-Deoxy-D-xylulose 5-phosphate + Iminoglycine + Thiocarboxy-[sulfur-carrier protein] <=> 2-[(2R,5Z)-2-Carboxy-4-methylthiazol-5(2H)-ylidene]ethyl phosphate + Sulfur-carrier protein + 2 H2O (R10247, EC 2.8.1.10). Catalysed by thiazole synthase: ACTOB_000657.
5) 2-[(2R,5Z)-2-Carboxy-4-methylthiazol-5(2H)-ylidene]ethyl phosphate => 2-(2-Carboxy-4-methylthiazol-5-yl)ethyl phosphate. Reaction R09977.
6) New starting compound: Aminoimidazole ribotide => 4-Amino-2-methyl-5-(phosphooxymethyl)pyrimidine. Aminoimidazole ribotide + S-Adenosyl-L-methionine <=> 4-Amino-2-methyl-5-(phosphooxymethyl)pyrimidine + 5'-Deoxyadenosine + L-Methionine + Formate + CO (R03472, EC 4.1.99.17). Catalysed by phosphomethylpyrimidine synthase: thiC (ACTOB_000660).
7) 4-Amino-2-methyl-5-(phosphooxymethyl)pyrimidine => 4-Amino-5-hydroxymethyl-2-methylpyrimidine diphosphate. ATP + 4-Amino-2-methyl-5-(phosphooxymethyl)pyrimidine <=> ADP + 4-Amino-5-hydroxymethyl-2-methylpyrimidine diphosphate (R04509, EC 2.7.4.7). Catalysed by hydroxymethylpyrimidine/phosphomethylpyrimidine kinase: thiD (ACTOB_000659).
8) 4-Amino-5-hydroxymethyl-2-methylpyrimidine diphosphate + 2-(2-Carboxy-4-methylthiazol-5-yl)ethyl phosphate => Thiamin monophosphate. 4-Amino-5-hydroxymethyl-2-methylpyrimidine diphosphate + 2-(2-Carboxy-4-methylthiazol-5-yl)ethyl phosphate <=> Thiamin monophosphate + Diphosphate + CO2 (R10712, EC 2.5.1.3). Catalysed by thiamine-phosphate pyrophosphorylase: ACTOB_000654.
9) Thiamin monophosphate => Thiamin diphosphate. ATP + Thiamin monophosphate <=> ADP + Thiamin diphosphate (R00617, EC 2.7.4.16). Catalysed by thiamine-monophosphate kinase: ACTOB_007612.

Ubiquinone biosynthesis, prokaryotes, chorismate (+ polyprenyl-PP) => ubiquinol (module M00117, partly present):
1) Chorismate <=> 4-Hydroxybenzoate. Reaction R01302.
2) 4-Hydroxybenzoate + all-trans-Polyprenyl diphosphate => 4-Hydroxy-3-polyprenylbenzoate. all-trans-Polyprenyl diphosphate + 4-Hydroxybenzoate <=> 4-Hydroxy-3-polyprenylbenzoate + Diphosphate (R05000, EC 2.5.1.39). Catalysed by 4-hydroxybenzoate polyprenyltransferase: mqnP (ACTOB_000198).
3) 4-Hydroxy-3-polyprenylbenzoate => 2-Polyprenylphenol. 2-Polyprenylphenol + CO2 <=> 4-Hydroxy-3-polyprenylbenzoate (R04985, EC 4.1.1.98). Catalysed by 4-hydroxy-3-polyprenylbenzoate decarboxylase: ACTOB_000197; flavin prenyltransferase: ACTOB_000199.
4) 2-Polyprenylphenol => 2-Polyprenyl-6-hydroxyphenol. Reaction R08768.
5) 2-Polyprenyl-6-hydroxyphenol => 2-Polyprenyl-6-methoxyphenol. 2-Polyprenyl-6-hydroxyphenol + S-Adenosyl-L-methionine <=> 2-Polyprenyl-6-methoxyphenol + S-Adenosyl-L-homocysteine (R08769, EC 2.1.1.222). Catalysed by 2-polyprenyl-6-hydroxyphenyl methylase / 3-demethylubiquinone-9 3-methyltransferase: ACTOB_004343.
6) 2-Polyprenyl-6-methoxyphenol => 2-Methoxy-6-all-trans-polyprenyl-1,4-benzoquinol. Reaction R12658.
7) 2-Methoxy-6-all-trans-polyprenyl-1,4-benzoquinol => 5-Methoxy-2-methyl-3-(all-trans-polyprenyl)benzene-1,4-diol. S-Adenosyl-L-methionine + 2-Methoxy-6-all-trans-polyprenyl-1,4-benzoquinol <=> S-Adenosyl-L-homocysteine + 5-Methoxy-2-methyl-3-(all-trans-polyprenyl)benzene-1,4-diol (R09737, EC 2.1.1.201). Catalysed by demethylmenaquinone methyltransferase / 2-methoxy-6-polyprenyl-1,4-benzoquinol methylase: ACTOB_000235.
8) 5-Methoxy-2-methyl-3-(all-trans-polyprenyl)benzene-1,4-diol => 3-Demethylubiquinol. Reaction R12067.
9) 3-Demethylubiquinol => Ubiquinol. S-Adenosyl-L-methionine + 3-Demethylubiquinol <=> S-Adenosyl-L-homocysteine + Ubiquinol (R12657, EC 2.1.1.64). Catalysed by 2-polyprenyl-6-hydroxyphenyl methylase / 3-demethylubiquinone-9 3-methyltransferase: ACTOB_004343.

Molybdenum cofactor biosynthesis, GTP => molybdenum cofactor (module M00880, partly present):
1) GTP => (8S)-3',8-Cyclo-7,8-dihydroguanosine 5'-triphosphate. GTP + S-Adenosyl-L-methionine + Reduced acceptor <=> (8S)-3',8-Cyclo-7,8-dihydroguanosine 5'-triphosphate + 5'-Deoxyadenosine + L-Methionine + Acceptor (R09394, EC 4.1.99.22). Catalysed by GTP 3',8-cyclase: moaA (ACTOB_008713).
2) (8S)-3',8-Cyclo-7,8-dihydroguanosine 5'-triphosphate => Precursor Z. (8S)-3',8-Cyclo-7,8-dihydroguanosine 5'-triphosphate + H2O <=> Precursor Z + Diphosphate (R11372, EC 4.6.1.17). Catalysed by cyclic pyranopterin monophosphate synthase: moaC (ACTOB_008726).
3) Precursor Z => Molybdopterin. Precursor Z + 2 Thiocarboxy-[sulfur-carrier protein] <=> Molybdopterin + 2 Sulfur-carrier protein (R09395, EC 2.8.1.12). Catalysed by molybdopterin synthase catalytic subunit: ACTOB_008723.
4) Molybdopterin => Adenylated molybdopterin. Reaction R09726.
5) Adenylated molybdopterin => Molybdoenzyme molybdenum cofactor. Adenylated molybdopterin + Molybdate <=> Molybdoenzyme molybdenum cofactor + AMP + H2O (R09735, EC 2.10.1.1). Catalysed by molybdopterin molybdotransferase: ACTOB_000446, ACTOB_008148, ACTOB_008724.

C1-unit interconversion, prokaryotes (module M00140, partly present):
1) Tetrahydrofolate => 5,10-Methylenetetrahydrofolate. 5,10-Methylenetetrahydrofolate + Glycine + H2O <=> Tetrahydrofolate + L-Serine (R00945, EC 2.1.2.1). Catalysed by glycine hydroxymethyltransferase: ACTOB_000419, glyA (ACTOB_007736).
2) 5,10-Methylenetetrahydrofolate <=> 5,10-Methenyltetrahydrofolate. 5,10-Methylenetetrahydrofolate + NADP+ <=> 5,10-Methenyltetrahydrofolate + NADPH (R01220, EC 1.5.1.5). Catalysed by methylenetetrahydrofolate dehydrogenase (NADP+) / methenyltetrahydrofolate cyclohydrolase: ACTOB_007387.
3) 5,10-Methenyltetrahydrofolate <=> 10-Formyltetrahydrofolate. 5,10-Methenyltetrahydrofolate + H2O <=> 10-Formyltetrahydrofolate + H+ (R01655, EC 3.5.4.9). Catalysed by methylenetetrahydrofolate dehydrogenase (NADP+) / methenyltetrahydrofolate cyclohydrolase: ACTOB_007387.
4) 10-Formyltetrahydrofolate => Tetrahydrofolate. Reaction R00943.

Further reactions:
  Cobalt-sirohydrochlorin => Cobalt-factor III. Cobalt-sirohydrochlorin + S-Adenosyl-L-methionine <=> Cobalt-factor III + S-Adenosyl-L-homocysteine (R05808, EC 2.1.1.151). Catalysed by precorrin-2 C20-methyltransferase / precorrin-3B C17-methyltransferase: ACTOB_007216.
  Cobalt-precorrin 4 => Cobalt-precorrin 5A. Cobalt-precorrin 4 + S-Adenosyl-L-methionine <=> Cobalt-precorrin 5A + S-Adenosyl-L-homocysteine (R05810, EC 2.1.1.271). Catalysed by precorrin-4/cobalt-precorrin-4 C11-methyltransferase: cobM.
  Cobalt-precorrin 6 => Cobalt-dihydro-precorrin 6. Cobalt-precorrin 6 + NADH + H+ <=> Cobalt-dihydro-precorrin 6 + NAD+ (R05812, EC 1.3.1.106). Catalysed by precorrin-6A/cobalt-precorrin-6A reductase: ACTOB_007287.
  Cobalt-dihydro-precorrin 6 => Cobalt-precorrin 7. Cobalt-dihydro-precorrin 6 + S-Adenosyl-L-methionine <=> Cobalt-precorrin 7 + S-Adenosyl-L-homocysteine + CO2 (R07774, EC 2.1.1.196). Catalysed by precorrin-6B C5,15-methyltransferase / cobalt-precorrin-6B C5,C15-methyltransferase: cbiE.
  Cobalt-precorrin 7 => Cobalt-precorrin 8. Cobalt-precorrin 7 + S-Adenosyl-L-methionine <=> Cobalt-precorrin 8 + S-Adenosyl-L-homocysteine (R07775, EC 2.1.1.289). Catalysed by precorrin-6B C5,15-methyltransferase / cobalt-precorrin-6B C5,C15-methyltransferase: cbiE.
  Cobalt-precorrin 8 <=> Cobyrinate (R05814, EC 5.4.99.60). Catalysed by precorrin-8X/cobalt-precorrin-8 methylmutase: ACTOB_007215.
  Cobyrinate => Cob(II)yrinate a,c diamide. Cobyrinate + 2 L-Glutamine + 2 ATP + 2 H2O <=> Cob(II)yrinate a,c diamide + 2 L-Glutamate + 2 ADP + 2 Orthophosphate (R05815, EC 6.3.5.11). Catalysed by cobyrinic acid a,c-diamide synthase: ACTOB_001134, ACTOB_005843.
  (1R,6R)-6-Hydroxy-2-succinylcyclohexa-2,4-diene-1-carboxylate => 2-Succinylbenzoate. 2-Succinylbenzoate + H2O <=> (1R,6R)-6-Hydroxy-2-succinylcyclohexa-2,4-diene-1-carboxylate (R04031, EC 4.2.1.113). Catalysed by o-succinylbenzoate synthase: menC (ACTOB_002314).
  Malonyl-[acp] methyl ester => 3-Ketoglutaryl-[acp] methyl ester. Malonyl-[acp] methyl ester + Malonyl-[acyl-carrier protein] <=> 3-Ketoglutaryl-[acp] methyl ester + CO2 + Acyl-carrier protein (R10115, EC 2.3.1.179). Catalysed by 3-oxoacyl-[acyl-carrier-protein] synthase II: fabF (ACTOB_001481).
  3-Ketoglutaryl-[acp] methyl ester => 3-Hydroxyglutaryl-[acp] methyl ester. 3-Ketoglutaryl-[acp] methyl ester + NADPH + H+ <=> 3-Hydroxyglutaryl-[acp] methyl ester + NADP+ (R10116, EC 1.1.1.100). Catalysed by 3-oxoacyl-[acyl-carrier protein] reductase: ACTOB_000376, ACTOB_001850, fabG (ACTOB_002421), ACTOB_003302, ACTOB_004134, ACTOB_006070, ACTOB_006584, ACTOB_006706, ACTOB_007783, ACTOB_008168.
  Glutaryl-[acp] methyl ester => 3-Ketopimeloyl-[acp] methyl ester. Glutaryl-[acp] methyl ester + Malonyl-[acyl-carrier protein] <=> 3-Ketopimeloyl-[acp] methyl ester + CO2 + Acyl-carrier protein (R10119, EC 2.3.1.179). Catalysed by 3-oxoacyl-[acyl-carrier-protein] synthase II: fabF.
  3-Ketopimeloyl-[acp] methyl ester => 3-Hydroxypimeloyl-[acp] methyl ester. 3-Ketopimeloyl-[acp] methyl ester + NADPH + H+ <=> 3-Hydroxypimeloyl-[acp] methyl ester + NADP+ (R10120, EC 1.1.1.100). Catalysed by 3-oxoacyl-[acyl-carrier protein] reductase: ACTOB_000376, ACTOB_001850, fabG, ACTOB_003302, ACTOB_004134, ACTOB_006070, ACTOB_006584, ACTOB_006706, ACTOB_007783, ACTOB_008168.
  Demethylmenaquinol => Menaquinol. Demethylmenaquinol + S-Adenosyl-L-methionine <=> Menaquinol + S-Adenosyl-L-homocysteine (R09736, EC 2.1.1.163). Catalysed by demethylmenaquinone methyltransferase / 2-methoxy-6-polyprenyl-1,4-benzoquinol methylase: ACTOB_000235.
  D-Fructose 6-phosphate => D-Mannose 6-phosphate. D-Mannose 6-phosphate <=> D-Fructose 6-phosphate (R00772, EC 5.3.1.8). Catalysed by mannose-6-phosphate isomerase: manA (ACTOB_000891).
  D-Glucose 1-phosphate => UDP-glucose. UTP + D-Glucose 1-phosphate <=> Diphosphate + UDP-glucose (R00289, EC 2.7.7.9). Catalysed by UTP--glucose-1-phosphate uridylyltransferase: ACTOB_008149.
  UDP-glucose => UDP-glucuronate. UDP-glucose + H2O + 2 NAD+ <=> UDP-glucuronate + 2 NADH + 2 H+ (R00286, EC 1.1.1.22). Catalysed by UDPglucose 6-dehydrogenase: ACTOB_002572, ACTOB_003212.
  2-Oxo-3-hydroxy-4-phosphobutanoate <=> O-Phospho-4-hydroxy-L-threonine. O-Phospho-4-hydroxy-L-threonine + 2-Oxoglutarate <=> 2-Oxo-3-hydroxy-4-phosphobutanoate + L-Glutamate (R05085, EC 2.6.1.52). Catalysed by phosphoserine aminotransferase: serC (ACTOB_000338).
  Pyridoxine phosphate => Pyridoxal phosphate. Pyridoxine phosphate + Oxygen <=> Hydrogen peroxide + Pyridoxal phosphate (R00278, EC 1.4.3.5). Catalysed by pyridoxamine 5'-phosphate oxidase: pdxH (ACTOB_000340).
  (2S)-2-Phospholactate => (2S)-Lactyl-2-diphospho-5'-guanosine. (2S)-2-Phospholactate + GTP <=> (2S)-Lactyl-2-diphospho-5'-guanosine + Diphosphate (R09397, EC 2.7.7.68). Catalysed by 2-phospho-L-lactate/phosphoenolpyruvate guanylyltransferase: cofC (ACTOB_007621).
  (2S)-Lactyl-2-diphospho-5'-guanosine + 7,8-Didemethyl-8-hydroxy-5-deazariboflavin => Coenzyme F420-0. 7,8-Didemethyl-8-hydroxy-5-deazariboflavin + (2S)-Lactyl-2-diphospho-5'-guanosine <=> Coenzyme F420-0 + GMP (R09398, EC 2.7.8.28). Catalysed by LPPG:FO 2-phospho-L-lactate transferase: cofD (ACTOB_000875).
  (2R)-O-Phospho-3-sulfolactate => (2R)-3-Sulfolactate. (2R)-O-Phospho-3-sulfolactate + H2O <=> (2R)-3-Sulfolactate + Orthophosphate (R05789, EC 3.1.3.71). Catalysed by 2-phosphosulfolactate phosphatase: ACTOB_003240.
  3-Aminopropanal => beta-Alanine. 3-Aminopropanal + NAD+ + H2O <=> beta-Alanine + NADH + H+ (R00904, EC 1.2.1.3). Catalysed by aldehyde dehydrogenase (NAD+): ACTOB_004188, ACTOB_008008, ACTOB_008091.
  8-Amino-7-(carboxyamino)nonanoate => Dethiobiotin. 8-Amino-7-(carboxyamino)nonanoate + ATP <=> Dethiobiotin + ADP + Orthophosphate (R12934, EC 6.3.3.3). Catalysed by dethiobiotin synthetase: bioD.
  Fe-coproporphyrin III => Heme. Fe-coproporphyrin III + 2 S-Adenosyl-L-methionine <=> Heme + 2 CO2 + 2 5'-Deoxyadenosine + 2 L-Methionine (R12002, EC 1.3.98.6). Catalysed by AdoMet-dependent heme synthase: ACTOB_003854.
  L-Glutamate => gamma-L-Glutamyl-L-cysteine. ATP + L-Glutamate + L-Cysteine <=> ADP + Orthophosphate + gamma-L-Glutamyl-L-cysteine (R00894, EC 6.3.2.2). Catalysed by glutamate---cysteine ligase: ACTOB_002286, egtA (ACTOB_006698).
  D-Ribose 5-phosphate + D-Glyceraldehyde 3-phosphate + L-Glutamine => Pyridoxal phosphate. D-Ribose 5-phosphate + D-Glyceraldehyde 3-phosphate + L-Glutamine <=> Pyridoxal phosphate + L-Glutamate + 3 H2O + Orthophosphate (R10089, EC 4.3.3.6). Catalysed by pyridoxal 5'-phosphate synthase pdxS subunit: pdxS (ACTOB_006809); pyridoxal 5'-phosphate synthase pdxT subunit: pdxT (ACTOB_006808).
  Chorismate => 4-Amino-4-deoxychorismate. Chorismate + L-Glutamine <=> 4-Amino-4-deoxychorismate + L-Glutamate (R01716, EC 2.6.1.85). Catalysed by para-aminobenzoate synthetase component II: ACTOB_000051; para-aminobenzoate synthetase component I: pabB (ACTOB_004154), ACTOB_005234.
  4-Amino-4-deoxychorismate => 4-Aminobenzoate. 4-Amino-4-deoxychorismate <=> 4-Aminobenzoate + Pyruvate (R05553, EC 4.1.3.38). Catalysed by 4-amino-4-deoxychorismate lyase: ACTOB_008289.
  Phylloquinone => Phylloquinol. Phylloquinone + NADH + H+ <=> Phylloquinol + NAD+ (R03816, EC 1.6.5.2). Catalysed by NAD(P)H dehydrogenase (quinone): wrbA (ACTOB_007368); NAD(P)H dehydrogenase (quinone): ACTOB_001962, ACTOB_002499, ACTOB_004264.
  Heme => Heme O. Heme + H2O + trans,trans-Farnesyl diphosphate <=> Heme O + Diphosphate (R07411, EC 2.5.1.141). Catalysed by heme o synthase: ACTOB_001825.
  Heme O => Heme A. Heme O + H2O + 2 Acceptor <=> Heme A + 2 Reduced acceptor (R07412, EC 1.17.99.9). Catalysed by heme a synthase: ACTOB_001828.
  GTP => 7,8-Dihydroneopterin 3'-triphosphate. GTP + H2O <=> 7,8-Dihydroneopterin 3'-triphosphate + Formate (R00424, EC 3.5.4.16). Catalysed by GTP cyclohydrolase IA: folE.
  4-Methyl-5-(2-phosphooxyethyl)thiazole + 4-Amino-5-hydroxymethyl-2-methylpyrimidine diphosphate => Thiamin monophosphate. 4-Amino-5-hydroxymethyl-2-methylpyrimidine diphosphate + 4-Methyl-5-(2-phosphooxyethyl)thiazole <=> Diphosphate + Thiamin monophosphate (R03223, EC 2.5.1.3). Catalysed by thiamine-phosphate pyrophosphorylase: ACTOB_000654.
  Menaquinone => Menaquinol. Menaquinone + H+ + NADH <=> Menaquinol + NAD+ (R02964, EC 1.6.5.2). Catalysed by NAD(P)H dehydrogenase (quinone): wrbA; NAD(P)H dehydrogenase (quinone): ACTOB_001962, ACTOB_002499, ACTOB_004264.
  NAD+ => NADP+. ATP + NAD+ <=> ADP + NADP+ (R00104, EC 2.7.1.23). Catalysed by NAD+ kinase: ACTOB_006622, ACTOB_007168.
  Dihydrofolate <=> Folate. Dihydrofolate + NAD+ <=> Folate + NADH + H+ (R02235, EC 1.5.1.3). Catalysed by dihydrofolate reductase: ACTOB_007366.
  Folate => Tetrahydrofolate. Tetrahydrofolate + 2 NAD+ <=> Folate + 2 NADH + 2 H+ (R00937, EC 1.5.1.3). Catalysed by dihydrofolate reductase: ACTOB_007366.
  Tetrahydrofolate <=> THF-L-glutamate. ATP + Tetrahydrofolate + L-Glutamate <=> ADP + Orthophosphate + THF-L-glutamate (R00942, EC 6.3.2.17). Catalysed by dihydrofolate synthase / folylpolyglutamate synthase: ACTOB_001199.
  Folate => Tetrahydrofolate. Tetrahydrofolate + 2 NADP+ <=> Folate + 2 NADPH + 2 H+ (R00940, EC 1.5.1.3). Catalysed by dihydrofolate reductase: ACTOB_007366.
  Dihydrofolate <=> Folate. Dihydrofolate + NADP+ <=> Folate + NADPH + H+ (R02236, EC 1.5.1.3). Catalysed by dihydrofolate reductase: ACTOB_007366.
  4-Amino-5-hydroxymethyl-2-methylpyrimidine => 4-Amino-2-methyl-5-(phosphooxymethyl)pyrimidine. ATP + 4-Amino-5-hydroxymethyl-2-methylpyrimidine <=> ADP + 4-Amino-2-methyl-5-(phosphooxymethyl)pyrimidine (R03471, EC 2.7.1.49). Catalysed by hydroxymethylpyrimidine/phosphomethylpyrimidine kinase: thiD.
  Enzyme N6-(dihydrolipoyl)lysine <=> Enzyme N6-(lipoyl)lysine. Enzyme N6-(dihydrolipoyl)lysine + NAD+ <=> Enzyme N6-(lipoyl)lysine + NADH + H+ (R07618, EC 1.8.1.4). Catalysed by dihydrolipoyl dehydrogenase: lpdA (ACTOB_001588), lpdA (ACTOB_002059).
  Pyridoxal <=> Pyridoxal phosphate. ATP + Pyridoxal <=> ADP + Pyridoxal phosphate (R00174, EC 2.7.1.35). Catalysed by pyridoxine kinase: pdxY (ACTOB_002191).
  L-Methionine => S-Adenosyl-L-methionine. Orthophosphate + Diphosphate + S-Adenosyl-L-methionine <=> ATP + L-Methionine + H2O (R00177, EC 2.5.1.6). Catalysed by S-adenosylmethionine synthetase: metK (ACTOB_006732).
  Nicotinamide => Nicotinate. Nicotinamide + H2O <=> Nicotinate + Ammonia (R01268, EC 3.5.1.19). Catalysed by nicotinamidase/pyrazinamidase: ACTOB_000970.
  Nicotinate => Nicotinate D-ribonucleotide. Nicotinate D-ribonucleotide + Diphosphate + ADP + Orthophosphate <=> Nicotinate + 5-Phospho-alpha-D-ribose 1-diphosphate + ATP + H2O + H+ (R01724, EC 6.3.4.21). Catalysed by nicotinate phosphoribosyltransferase: ACTOB_000971.
  Cob(I)alamin => Cobamide coenzyme. ATP + Cob(I)alamin <=> Triphosphate + Cobamide coenzyme (R01492, EC 2.5.1.17). Catalysed by cob(I)alamin adenosyltransferase: ACTOB_007722; cob(I)alamin adenosyltransferase: cobO.
  Pyridoxine <=> Pyridoxine phosphate. ATP + Pyridoxine <=> ADP + Pyridoxine phosphate (R01909, EC 2.7.1.35). Catalysed by pyridoxine kinase: pdxY.
  3-(4-Hydroxyphenyl)pyruvate => Homogentisate. 3-(4-Hydroxyphenyl)pyruvate + Oxygen <=> Homogentisate + CO2 (R02521, EC 1.13.11.27). Catalysed by 4-hydroxyphenylpyruvate dioxygenase: hppD (ACTOB_008361).
  L-Cysteine => [Enzyme]-S-sulfanylcysteine. [Enzyme]-cysteine + L-Cysteine <=> [Enzyme]-S-sulfanylcysteine + L-Alanine (R07460, EC 2.8.1.7). Catalysed by cysteine desulfurase: ACTOB_001612, ACTOB_007678.
  Reduced FMN => Dimethylbenzimidazole. Reduced FMN + Oxygen <=> Dimethylbenzimidazole + D-Erythrose 4-phosphate + H2O (R09083, EC 1.13.11.79). Catalysed by 5,6-dimethylbenzimidazole synthase: bluB (ACTOB_002883).
  7,8-Dihydrobiopterin => Tetrahydrobiopterin. Tetrahydrobiopterin + NADP+ <=> 7,8-Dihydrobiopterin + NADPH + H+ (R11765, EC 1.5.1.3). Catalysed by dihydrofolate reductase: ACTOB_007366.
  THF-polyglutamate <=> THF-polyglutamate. ATP + THF-polyglutamate(n) + L-Glutamate <=> ADP + Orthophosphate + THF-polyglutamate(n+1) (R04241, EC 6.3.2.17). Catalysed by dihydrofolate synthase / folylpolyglutamate synthase: ACTOB_001199.

Modules complete in this genome:
  Tetrahydrofolate biosynthesis, GTP => THF (M00126)
  Adenine ribonucleotide biosynthesis, IMP => ADP,ATP (M00049)
  Pyrimidine ribonucleotide biosynthesis, UMP => UDP/UTP,CDP/CTP (M00052)
  NAD biosynthesis, aspartate => quinolinate => NAD (M00115)
  Pantothenate biosynthesis, valine/L-aspartate => pantothenate (M00119)
  Coenzyme A biosynthesis, pantothenate => CoA (M00120)
  Biotin biosynthesis, pimeloyl-ACP/CoA => biotin (M00123)
  Siroheme biosynthesis, glutamyl-tRNA => siroheme (M00846)
  Lipoic acid biosynthesis, plants and bacteria, octanoyl-ACP => dihydrolipoyl-E2/H (M00881)
  Pyridoxal phosphate biosynthesis, R5P + glyceraldehyde-3P + glutamine => pyridoxal-P (M00916)
  Menaquinone biosynthesis, futalosine pathway (M00930)
